Pathway: Cationic antimicrobial peptide (CAMP) resistance - Klebsiella variicola 342
KEGG pathway kpe01503
Organism: Klebsiella variicola 342 (Prokaryotes > Bacteria > Enterobacteria > Klebsiella)
Genes are placed on KEGG's reference pathway by orthology. The organism may not use every step.
Class: Human Diseases > Drug resistance: antimicrobial

## Interactions and regulation (reference wiring, genes placed by orthology)
  C18G peptide activates phoQ.
  phoQ activates phoP/KPK_1643 [phoP].
  phoP/KPK_1643 [phoP] induces expression of pagP/KPK_A0097 [pagP], arnB, arnC, arnA, KPK_0269 [arnD], arnT, KPK_0271 [arnE], KPK_0273 [arnF] and pmrD/KPK_A0117 [pmrD].
  pmrD/KPK_A0117 [pmrD] activates basR.
  basR induces expression of arnB, arnC, arnA, KPK_0269 [arnD], arnT, KPK_0271 [arnE], KPK_0273 [arnF] and KPK_3764 [eptA].
  basS activates basR.
  sapA binds sapB.
  sapD binds sapB.
  sapF binds sapC.
  cutF activates cpxA.
  cpxA activates cpxR.
  cpxR induces expression of amiC/amiA/amiB, KPK_3443 [ldtA_B_C_E], degP, dsbA, ppiA and marA.
  marA induces expression of eefA/acrA, eefB/acrB/KPK_4024 [acrB] and tolC.
  eefA/acrA binds eefB/acrB/KPK_4024 [acrB].
  The complex of eefA/acrA + eefB/acrB/KPK_4024 [acrB] binds tolC.
  lpxA activates KDO2-lipid A.

## Genes
  phoQ (KPK_3416): sensor protein PhoQ [K07637; EC 2.7.13.3]
  phoP (KPK_3415): transcriptional regulatory protein PhoP [K07660]
  KPK_1643: DNA-binding response regulator [K07660]
  KPK_0202: membrane-associated sulfatase [K12975; EC 2.7.8.42]
  pagP (KPK_3918): antimicrobial peptide resistance and lipid A acylation protein PagP [K12973; EC 2.3.1.251]
  KPK_A0097: antimicrobial peptide resistance and lipid A acylation protein PagP homolog [K12973; EC 2.3.1.251]
  arnB (KPK_0266): UDP-4-amino-4-deoxy-L-arabinose--oxoglutarate aminotransferase [K07806; EC 2.6.1.87]
  arnC (KPK_0267): undecaprenyl-phosphate 4-deoxy-4-formamido-L-arabinose transferase [K10012; EC 2.4.2.53]
  arnA (KPK_0268): UDP-glucuronic acid decarboxylase/UDP-4-amino-4-deoxy-L-arabinose formyltransferase [K10011; EC 2.1.2.13, 1.1.1.305]
  KPK_0269: polysaccharide deacetylase domain protein [K13014; EC 3.5.1.-]
  arnT (KPK_0270): undecaprenyl phosphate-alpha-4-amino-4-deoxy-L-arabinose arabinosyltransferase [K07264; EC 2.4.2.43]
  KPK_0271: multidrug resistance protein, SMR family [K12962]
  KPK_0273: putative membrane protein [K12963]
  pmrD (KPK_1746): polymyxin B resistance protein pmrD [K19238]
  KPK_A0117: putative polymyxin B resistance protein pmrD [K19238]
  basS (KPK_3766): sensor protein BasS [K07643; EC 2.7.13.3]
  basR (KPK_3765): transcriptional regulatory protein BasR [K07771]
  KPK_3764: membrane-associated sulfatase [K03760; EC 2.7.8.43]
  sapA (KPK_3123): peptide ABC transporter, periplasmic peptide-binding protein [K19226]
  sapB (KPK_3124): peptide ABC transporter, permease protein SapB [K19227]
  sapC (KPK_3139): peptide ABC transporter, permease protein SapC [K19228]
  sapD (KPK_3140): peptide ABC transporter, ATP-binding protein SapD [K19229]
  sapF (KPK_3141): peptide ABC transporter, ATP-binding protein SapF [K19230]
  cutF (KPK_4528): copper homeostasis protein CutF [K06079]
  cpxA (KPK_5460): sensor protein CpxA [K07640; EC 2.7.13.3]
  cpxR (KPK_5459): transcriptional regulatory protein CpxR [K07662]
  amiC (KPK_0890): N-acetylmuramoyl-L-alanine amidase AmiC [K01448; EC 3.5.1.28]
  amiA (KPK_1359): N-acetylmuramoyl-L-alanine amidase [K01448; EC 3.5.1.28]
  amiB (KPK_5101): N-acetylmuramoyl-L-alanine amidase [K01448; EC 3.5.1.28]
  KPK_3443: LysM domain/ErfK/YbiS/YcfS/YnhG family protein [K19236]
  degP (KPK_4557): protease Do [K04771; EC 3.4.21.107]
  dsbA (KPK_5512): thiol:disulfide interchange protein DsbA [K03673; EC 1.8.4.15]
  ppiA (KPK_0368): peptidyl-prolyl cis-trans isomerase A [K03767; EC 5.2.1.8]
  marA (KPK_2759): multiple antibiotic resistance protein MarA [K13632]
  eefA (KPK_0055): multidrug efflux transporter EefA [K03585]
  acrA (KPK_4236): acriflavine resistance protein A [K03585]
  eefB (KPK_0054): multidrug efflux permease EefB [K18138]
  acrB (KPK_4237): acriflavine resistance protein B [K18138]
  KPK_4024: RND transporter, hydrophobe/amphiphile efflux-1 (HAE1) family [K18138]
  tolC (KPK_0673): outer membrane protein TolC [K12340]
  lpxA (KPK_4539): acyl-[acyl-carrier-protein]-UDP-N-acetylglucosamine O-acyltransferase [K00677; EC 2.3.1.129]
